TCA cycle in Robinsoniella peoriensis WT
Subsystem of EMBL GEMs Robinsoniella peoriensis WT, a genome-scale metabolic model of Robinsoniella peoriensis WT. It holds 3 reactions and 4 genes.
The model file names no subsystems; reactions are grouped by the subsystem or pathway that their identifiers have in BiGG, VMH, KEGG or MetaCyc, so a group may be only a fragment of its pathway.

- ATP + Bicarbonate + Pyruvate => ADP + H+ + Oxaloacetate + Phosphate in the cytosol. Pyruvate carboxylase (EC 6.4.1.1), encoded by WP_027294678.1 or (WP_027292367.1 and WP_027294676.1).
- NAD+ + Dihydrolipoamide => H+ + NADH + Lipoamide in the cytosol. Pyruvate dehydrogenase (dihydrolipoamide dehydrogenase) reversible (EC 1.8.1.4), encoded by WP_044297310.1.
- 2-Oxoglutarate + H+ + Lipoamide <=> CO2 + S Succinyldihydrolipoamide in the cytosol. Oxoglutarate dehydrogenase (lipoamide) (EC 1.2.4.2), no gene assigned.

Genes: WP_027294678.1, WP_027292367.1, WP_027294676.1, WP_044297310.1